workspaceWorkingMsiModel25Aug (franciscozorrilla/Chalmers-iGEM2018), a genome-scale metabolic model of an organism or community that the file does not name: subsystems with one or two reactions
The model file names no subsystems; reactions are grouped by the subsystem or pathway that their identifiers have in BiGG, VMH, KEGG or MetaCyc, so a group may be only a fragment of its pathway.

- 4-Aminobutanoate + 2-Oxoglutarate ⇌ L-Glutamate + Succinic semialdehyde in the system. 4 aminobutyrate transaminase, no gene assigned.
- Acetyl-CoA + L-Glutamate ⇌ N-Acetyl-L-glutamate + CoA in the system. N acetylglutamate synthase, no gene assigned.
Subsystem: Arginine and proline metabolism

- Adenosyl cobinamide phosphate + GTP ⇌ Adenosine-GDP-cobinamide + Diphosphate in the system. Adenosyl cobinamide phosphate guanyltransferase, no gene assigned.
- ADP + Phosphate + Propanoyl-CoA ⇌ ATP + CoA + Propionate (n-C3:0) in the system. acetate CoA ligase ADP forming, no gene assigned.
Subsystem: Metabolic pathways

- N-Acetyl-L-glutamate + ATP ⇌ N-Acetyl-L-glutamyl 5-phosphate + ADP in the system. acetylglutamate_kinase, no gene assigned.
Subsystem: Propanoate metabolism

- LL-2,6-Diaminoheptanedioate ⇌ meso-2,6-Diaminoheptanedioate in the system. LL-2,6-Diaminoheptanedioate 2-epimerase, no gene assigned.
- 2-Oxoglutarate + LL-2,6-Diaminoheptanedioate ⇌ L-Glutamate + H2O + 2,3,4,5-Tetrahydrodipicolinate in the system. LL-2,6-diaminoheptanedioate:2-oxoglutarate aminotransferase, no gene assigned.
Subsystem: Lysine biosynthesis

- H2O + 1-(5-Phospho-D-ribosyl)-ATP ⇌ Diphosphate + 1-(5-Phosphoribosyl)-AMP in the system. Phosphoribosyl-ATP pyrophosphohydrolase, no gene assigned.
- Diphosphate + 1-(5-Phospho-D-ribosyl)-ATP ⇌ ATP + 5-Phospho-alpha-D-ribose 1-diphosphate in the system. 1-(5-phospho-D-ribosyl)-ATP:diphosphate phospho-alpha-D-ribosyl-transferase, no gene assigned.
Subsystem: Histidine metabolism

- L-Homocysteine + 5-Methyltetrahydrofolate ⇌ L-Methionine + 5,6,7,8-Tetrahydrofolate in the system. Cysteine and methionine metabolism, no gene assigned.
Subsystem: Cysteine and methionine metabolism

- N-(5-Phospho-D-ribosyl)anthranilate ⇌ 1-(2-Carboxyphenylamino)-1-deoxy-D-ribulose 5-phosphate in the system. N-(5-Phospho-beta-D-ribosyl)anthranilate ketol-isomerase, no gene assigned.
Subsystem: Phenylalanine, tyrosine and tryptophan biosynthesis

- ATP + dTMP ⇌ ADP + dTDP in the system. ATP:dTMP phosphotransferase, no gene assigned.
Subsystem: Pyrimidine metabolism

- 0.5621 L-Alanine + 0.3237 L-Arginine + 0.2638 L-Asparagine + 0.2638 L-Aspartate + 50.2 ATP + 0.1379 CTP + 0.1002 L-Cysteine + 0.0331 dATP + 0.0215 dCTP + 0.0215 dGTP + 0.0331 dTTP + 0.288 L-Glutamine + 0.288 L-Glutamate + 0.6704 Glycine + 0.2222 GTP + 50.2 H2O + 0.25 L-Histidine + 0.3179 L-Isoleucine + 0.493 L-Leucine + 0.3755 L-Lysine + 0.1682 L-Methionine + 0.2027 L-Phenylalanine + 0.2419 L-Proline + 0.2361 L-Serine + 0.2776 L-Threonine + 0.0622 L-Tryptophan + 0.1509 L-Tyrosine + 0.1489 UTP + 0.4631 L-Valine + 0.0154 Glycogen ⇌ 50.2 ADP + 50.2 Phosphate + Biomass_msi in the system. Biomass_msi, no gene assigned.
Subsystem: Biomass

- ATP + 6-hydroxymethyl dihydropterin ⇌ AMP + 6-hydroxymethyl-dihydropterin pyrophosphate in the system. 6-hydroxymethyl-dihydropterin pyrophosphokinase (EC 2.7.6.3), no gene assigned.
- H2O + Dihydroneopterin monophosphate ⇌ Phosphate + Dihydroneopterin in the system. Dihydroneopterin monophosphate dephosphorylase (EC 3.6.1, 3.6.1.-), no gene assigned.
Subsystem: Cofactor and Prosthetic Group Biosynthesis

- 2-Amino-4-hydroxy-6-(erythro-1,2,3-trihydroxypropyl)dihydropteridine triphosphate + 3 H2O ⇌ 3 Phosphate + Dihydroneopterin in the system. alkaline phosphatase (Dihydroneopterin) (EC 3.1.3.1), no gene assigned.
- Dihydroneopterin ⇌ Glycolaldehyde + 6-hydroxymethyl-dihydropterin pyrophosphate in the system. dihydroneopterin aldolase, no gene assigned.
Subsystem: Folate Metabolism

- Adenine + alpha-D-Ribose 1-phosphate ⇌ Adenosine + Phosphate in the system. purine-nucleoside phosphorylase (Adenosine) (EC 2.4.2.1), no gene assigned.
Subsystem: Nucleotide Salvage Pathway

- NAD+ + NADPH ⇌ NADH + NADP+ in the system. NADPH:NAD+ oxidoreductase, no gene assigned.
Subsystem: Nicotinate and nicotinamide metabolism